Reactions with no subsystem in Ruminococcus sp. CAG:488 (part 2 of 2)
Subsystem of 1262959.0 (lanl/friendlyNets), a genome-scale metabolic model of Ruminococcus sp. CAG:488. It holds 208 reactions and 161 genes.

101. Lysophospholipase L1 (2-acylglycerophosphoglycerol, n-C14:1) (periplasm) (rxn08812_c0), EC 3.1.1.5
   1-Acyl-sn-glycero-3-phosphoglycerol tetradec-7-enoyl + H2O <=> H+ + Glycerophosphoglycerol + tetradecenoate  (cytosol)
   Genes: CDA19962.1

102. Lysophospholipase L2 (2-acylglycerophosphoglycerol, n-C14:0) (rxn08846_c0), EC 3.1.1.5
   2-Acyl-sn-glycero-3-phosphoglycerol tetradecanoyl + H2O <=> H+ + Glycerophosphoglycerol + Myristic acid  (cytosol)
   Genes: CDA19962.1

103. Lysophospholipase L2 (2-acylglycerophosphoglycerol, n-C18:1) (rxn08851_c0), EC 3.1.1.5
   2-Acyl-sn-glycero-3-phosphoglycerol octadec-11-enoyl + H2O <=> H+ + Glycerophosphoglycerol + octadecenoate  (cytosol)
   Genes: CDA19962.1

104. Lysophospholipase L1 (2-acylglycerophosphoglycerol, n-C14:0) (periplasm) (rxn08811_c0), EC 3.1.1.5
   1-Acyl-sn-glycero-3-phosphoglycerol tetradecanoyl + H2O <=> H+ + Glycerophosphoglycerol + Myristic acid  (cytosol)
   Genes: CDA19962.1

105. Lysophospholipase L1 (2-acylglycerophosphoglycerol, n-C18:1) (periplasm) (rxn08816_c0), EC 3.1.1.5
   1-Acyl-sn-glycero-3-phosphoglycerol octadec-11-enoyl + H2O <=> H+ + Glycerophosphoglycerol + octadecenoate  (cytosol)
   Genes: CDA19962.1

106. Lysophospholipase L2 (2-acylglycerophosphoglycerol, n-C16:1) (rxn08849_c0), EC 3.1.1.5
   2-Acyl-sn-glycero-3-phosphoglycerol hexadec-9-enoyl + H2O <=> H+ + Glycerophosphoglycerol + hexadecenoate  (cytosol)
   Genes: CDA19962.1

107. fatty-acid--CoA ligase (hexadecenoate), peroxisomal (rxn09450_c0)
   ATP + CoA + hexadecenoate => Hexadecenoyl-CoA + PPi + AMP  (cytosol)
   Genes: CDA19786.1 or CDA19583.1 or CDA18795.1 or CDA19742.1 or CDA19271.1 or CDA18844.1 or CDA19385.1 or CDA20180.1

108. Lysophospholipase L2 (2-acylglycerophosphoethanolamine, n-C16:1) (rxn08842_c0), EC 3.1.1.5
   2-Acyl-sn-glycero-3-phosphoethanolamine hexadec-9-enoyl + H2O <=> H+ + Glycerophosphoethanolamine + hexadecenoate  (cytosol)
   Genes: CDA19962.1

109. Lysophospholipase L1 (2-acylglycerophosphoethanolamine, n-C14:1) (periplasm) (rxn08805_c0), EC 3.1.1.5
   1-Acyl-sn-glycero-3-phosphoethanolamine tetradec-7-enoyl + H2O <=> H+ + Glycerophosphoethanolamine + tetradecenoate  (cytosol)
   Genes: CDA19962.1

110. fatty-acid--CoA ligase (octadecenoate) (rxn09448_c0)
   ATP + CoA + octadecenoate => Octadecenoyl-CoA + PPi + AMP  (cytosol)
   Genes: CDA19786.1 or CDA19583.1 or CDA18795.1 or CDA19742.1 or CDA19271.1 or CDA18844.1 or CDA19385.1 or CDA20180.1

111. CDP-diacylglycerol synthetase (n-C12:0) (rxn08306_c0), EC 2.7.7.41
   CTP + 1,2-didodecanoyl-sn-glycerol 3-phosphate => CDP-1,2-didodecanoylglycerol + PPi + H+  (cytosol)
   Genes: CDA20333.1

112. CDP-diacylglycerol synthetase (n-C16:1) (rxn08310_c0), EC 2.7.7.41
   1,2-dihexadec-9-enoyl-sn-glycerol 3-phosphate + CTP => CDP-1,2-dihexadec-9-enoylglycerol + PPi + H+  (cytosol)
   Genes: CDA20333.1

113. 1-tetradecanoyl-sn-glycerol 3-phosphate O-acyltransferase (n-C14:0) (rxn08084_c0), EC 2.3.1.51
   Myristoyl-ACP + 1-tetradecanoyl-sn-glycerol 3-phosphate + H+ => ACP + 1,2-ditetradecanoyl-sn-glycerol 3-phosphate  (cytosol)
   Genes: CDA18852.1 or CDA19005.1

114. CDP-diacylglycerol synthetase (n-C14:0) (rxn08307_c0), EC 2.7.7.41
   CTP + 1,2-ditetradecanoyl-sn-glycerol 3-phosphate => PPi + H+ + CDP-1,2-ditetradecanoylglycerol  (cytosol)
   Genes: CDA20333.1

115. Lactose galactohydrolase (rxn00816_c0), EC 3.2.1.108, 3.2.1.23
   LACT + H2O <=> Galactose + D-Glucose  (cytosol)
   Genes: CDA20069.1 or CDA20618.1 or CDA19981.1 or CDA19954.1 or CDA20068.1

116. Maltodextrin glucosidase (maltopentaose) (rxn08934_c0)
   Maltopentaose + H2O <=> Maltotetraose + D-Glucose  (cytosol)
   Genes: CDA18870.1

117. Maltodextrin glucosidase (maltohexaose) (rxn08935_c0)
   H2O + Maltohexaose <=> D-Glucose + Maltopentaose  (cytosol)
   Genes: CDA18870.1

118. Amylomaltase (maltohexaose) (rxn08129_c0), EC 2.4.1.25
   Maltose + Maltohexaose <=> Maltoheptaose + D-Glucose  (cytosol)
   Genes: CDA20143.1

119. Maltodextrin phosphorylase (maltopentaose) (rxn08941_c0)
   Phosphate + Maltopentaose <=> Glucose-1-phosphate + Maltotetraose  (cytosol)
   Genes: CDA20484.1

120. 1,4-alpha-glucan-branching enzyme (rxn05740_c0)
   Phosphate + Glycogen <=> Glucose-1-phosphate + glycogen(n-1)  (cytosol)
   Genes: CDA20484.1

121. Maltodextrin phosphorylase (maltohexaose) (rxn08942_c0)
   Phosphate + Maltohexaose <=> Glucose-1-phosphate + Maltopentaose  (cytosol)
   Genes: CDA20484.1

122. glycogen synthase (ADPGlc) (rxn08615_c0), EC 2.4.1.21
   glycogen(n-1) + ADPglucose <=> Glycogen + ADP  (cytosol)
   Genes: CDA20219.1

123. O3-acetyl-L-serine:thiosulfate 2-amino-2-carboxyethyltransferase (reducing, L-cysteine-forming) (rxn05733_c0), EC 2.5.1.47, 2.5.1.49
   H2S2O3 + O-Acetyl-L-serine + trdrd => Acetate + Sulfite + L-Cysteine + H+ + trdox  (cytosol)
   Genes: CDA18989.1 or CDA20174.1

124. biotin-carboxyl-carrier-protein:carbon-dioxide ligase (ADP-forming) (rxn06672_c0), EC 6.3.4.14
   H2CO3 + Holo-[carboxylase] + ATP => Carboxybiotin-carboxyl-carrier protein + ADP + Phosphate + H+  (cytosol)
   Genes: CDA19548.1

125. NADH dehydrogenase (menaquinone-8 & 0 protons) (rxn08971_c0), EC 1.6.5.3
   Menaquinone 8 + NADH + H+ => Menaquinol 8 + NAD  (cytosol)
   Genes: CDA19851.1

126. NAD kinase (dTTP) (rxn10060_c0), EC 2.7.1.23
   TTP + NAD => dTDP + NADP + H+  (cytosol)
   Genes: CDA19594.1

127. methionyl aminopeptidase (rxn12638_c0)
   gly-pro-L + H2O => Glycine + L-Proline  (cytosol)
   Genes: CDA20275.1 or CDA20237.1

128. proline oxidase (rxn13741_c0), EC 1.5.1.2
   L-Proline + Ubiquinone-8 => H+ + 1-Pyrroline-5-carboxylate + Ubiquinol-8  (cytosol)

129. FACOAL150(anteiso) (rxn05248_c0), EC 6.2.1.3
   fa4 + ATP + CoA => fa4coa + PPi + AMP  (cytosol)
   Genes: CDA19786.1 or CDA19583.1 or CDA18795.1 or CDA19742.1 or CDA19271.1 or CDA18844.1 or CDA19385.1 or CDA20180.1

130. anteisopentadecanoyl-1-acylglycerol-3-phosphate O-acyltransferase (rxn10218_c0), EC 2.3.1.51
   1-anteisopentadecanoyl-sn-glycerol 3-phosphate + fa4coa => CoA + H+ + 1,2-dianteisopentadecanoyl-sn-glycerol 3-phosphate  (cytosol)
   Genes: CDA19005.1

131. anteisopentadecanoyl-phosphatidate cytidylyltransferase (rxn10224_c0), EC 2.7.7.41
   1,2-dianteisopentadecanoyl-sn-glycerol 3-phosphate + CTP => PPi + H+ + CDP-1,2-dianteisopentadecanoylglycerol  (cytosol)
   Genes: CDA20333.1

132. stearoyl-1-acylglycerol-3-phosphate O-acyltransferase (rxn10213_c0), EC 2.3.1.51
   strcoa + 1-octadecanoyl-sn-glycerol 3-phosphate + H+ => 1,2-dioctadecanoyl-sn-glycerol 3-phosphate + CoA  (cytosol)
   Genes: CDA19005.1

133. CDP-diacylglycerol synthetase (n-C18:0) (rxn08311_c0), EC 2.7.7.41
   CTP + 1,2-dioctadecanoyl-sn-glycerol 3-phosphate => CDP-1,2-dioctadecanoylglycerol + PPi + H+  (cytosol)
   Genes: CDA20333.1

134. Undecaprenyl-diphospho-N-acetylmuramoyl-(N-acetylglucosamine)- (rxn03406_c0), EC 6.3.1.2
   Undecaprenyl-diphospho-N-acetylmuramoyl-(N-acetylglucosamine)-L-alanyl-D-glutamyl-L-lysyl-D-alanyl-D-alanine + ATP + NH3 => Undecaprenyl-diphospho-N-acetylmuramoyl-(N-acetylglucosamine)-L-alanyl-D-glutaminyl-L-lysyl-D-alanyl-D-alanine + ADP + Phosphate + H+  (cytosol)
   Genes: CDA20407.1 or CDA19671.1

135. guanylate kinase (GMP:dATP) (rxn09562_c0)
   H+ + dATP + GMP <=> GDP + dADP  (cytosol)
   Genes: CDA19999.1

136. RNA transcription (rxn13784_c0)
   => RNA transcription  (cytosol)
   Genes: CDA19079.1 and CDA19936.1 and CDA20385.1 and CDA19306.1 and CDA20281.1 and CDA19079.1 and CDA19623.1

137. murein D,D-carboxypeptidase (murein5p4p) (periplasm) (rxn08893_c0), EC 3.4.16.4
   two linked disacharide pentapeptide and tetrapeptide murein units (uncrosslinked, middle of chain) + H2O <=> D-Alanine + two linked disacharide tetrapeptide murein units (uncrosslinked, middle of chain)  (cytosol)
   Genes: CDA20319.1 or CDA19686.1 or CDA19251.1 or CDA20004.1 or CDA19215.1

138. murein D,D-carboxypeptidase (murein5px4p) (periplasm) (rxn08890_c0), EC 3.4.16.4
   two disacharide linked murein units, pentapeptide crosslinked tetrapeptide (A2pm->D-ala) (middle of chain) + H2O <=> D-Alanine + two disacharide linked murein units, tetrapeptide corsslinked tetrapeptide (A2pm->D-ala) (middle of chain)  (cytosol)
   Genes: CDA20319.1 or CDA19686.1 or CDA19251.1 or CDA20004.1 or CDA19215.1

139. D-alanine-poly(phosphoribitol) ligase (rxn10191_c0), EC 6.1.1.13
   45 ATP + 45 D-Alanine + Prenol-45n teichoic acid => 45 PPi + 45 AMP + 90 H+ + Prenol-45n teichoic acid-alanine substituted  (cytosol)

140. stearoyl-lipoteichoic acid synthesis (n=24), unlinked, D-alanine substituted (rxn10318_c0)
   24 ATP + 24 D-Alanine + Stearoyllipoteichoic acid (n=24), linked, unsubstituted => 24 PPi + 24 AMP + 48 H+ + Stearoyllipoteichoic acid (n=24), linked, D-alanine substituted  (cytosol)

141. murein D,D-endopeptidase (murein4px4p) (periplasm) (rxn08895_c0)
   two disacharide linked murein units, tetrapeptide corsslinked tetrapeptide (A2pm->D-ala) (middle of chain) + H2O <=> two linked disacharide tetrapeptide murein units (uncrosslinked, middle of chain)  (cytosol)
   Genes: CDA20319.1 or CDA19686.1 or CDA19251.1 or CDA20004.1 or CDA19215.1

142. aminopeptidase (rxn12643_c0), EC 3.4.13.18
   Ala-Leu + H2O => L-Alanine + L-Leucine  (cytosol)
   Genes: CDA20275.1 or CDA20237.1

143. FACOAL170(anteiso) (rxn05251_c0), EC 6.2.1.3
   fa12 + ATP + CoA => fa12coa + PPi + AMP  (cytosol)
   Genes: CDA19786.1 or CDA19583.1 or CDA18795.1 or CDA19742.1 or CDA19271.1 or CDA18844.1 or CDA19385.1 or CDA20180.1

144. anteisoheptadecanoyl-1-acylglycerol-3-phosphate O-acyltransferase (rxn10215_c0), EC 2.3.1.51
   1-anteisoheptadecanoyl-sn-glycerol 3-phosphate + fa12coa => 1,2-dianteisoheptadecanoyl-sn-glycerol 3-phosphate + CoA + H+  (cytosol)
   Genes: CDA19005.1

145. anteisoheptadecanoyl-phosphatidate cytidylyltransferase (rxn10221_c0), EC 2.7.7.41
   CTP + 1,2-dianteisoheptadecanoyl-sn-glycerol 3-phosphate => CDP-1,2-dianteisoheptadecanoylglycerol + PPi + H+  (cytosol)
   Genes: CDA20333.1

146. Protein biosynthesis (rxn13782_c0)
   => Protein biosynthesis  (cytosol)
   Genes: CDA19059.1 or CDA19778.1 or CDA20391.1 or (CDA20495.1 and CDA19917.1 and CDA19249.1 and CDA18821.1 and CDA20375.1 and CDA19058.1 and CDA20256.1 and CDA19770.1 and CDA20271.1 and CDA20269.1 and CDA18896.1 and CDA20414.1 and CDA20266.1 and CDA20380.1 and CDA19176.1 and CDA20278.1 and CDA19134.1 and CDA20496.1 and CDA20260.1 and CDA20049.1 and CDA20379.1 and CDA20257.1 and CDA20252.1 and CDA19133.1 and CDA20253.1 and CDA19876.1 and CDA19545.1 and CDA20486.1 and CDA20263.1 and CDA19935.1 and CDA19776.1 and CDA19631.1 and CDA20255.1 and CDA20265.1 and CDA20177.1 and CDA20272.1 and CDA19069.1 and CDA20254.1 and CDA20251.1 and CDA20394.1 and CDA20023.1 and CDA20259.1 and CDA19995.1 and CDA19737.1 and CDA20262.1 and CDA20498.1 and CDA20390.1 and CDA20268.1 and CDA19719.1 and CDA20267.1 and CDA18823.1 and CDA20277.1 and CDA18933.1 and CDA20426.1 and CDA19486.1 and CDA20270.1 and CDA20282.1 and CDA20280.1 and CDA19227.1 and CDA19310.1 and CDA19179.1 and CDA18934.1 and CDA20427.1 and CDA20279.1 and CDA20258.1 and CDA20203.1 and CDA20261.1 and CDA19768.1 and CDA20264.1)

147. dTDP-6-deoxy-L-mannose:NADP+ 4-oxidoreductase (rxn03269_c0), EC 1.1.1.133
   GDP-L-rhamnose + NADP <=> GDP-4-oxo-L-rhamnose + NADPH + H+  (cytosol)
   Genes: CDA19337.1

148. N-Acetyl-D-glucosamine(anhydrous)N-Acetylmuramyl-tripeptide amidase (rxn08073_c0)
   N-Acetyl-D-glucosamine(anhydrous)N-Acetylmuramyl-tripeptide + H2O <=> L-alanine-D-glutamate-meso-2,6-diaminoheptanedioate + N-Acetyl-D-glucosamine(anhydrous)N-Acetylmuramic acid  (cytosol)
   Genes: CDA20612.1 or CDA18962.1 or CDA18865.1 or CDA19854.1 or CDA20668.1

149. anhydrous-N-Acetylmuramyl-tripeptide amidase (rxn08123_c0)
   1,6-anhydrous-N-Acetylmuramyl-tripeptide + H2O <=> 1,6-anhydrous-N-Acetylmuramate + L-alanine-D-glutamate-meso-2,6-diaminoheptanedioate  (cytosol)
   Genes: CDA20612.1 or CDA18962.1 or CDA18865.1 or CDA19854.1 or CDA20668.1

150. anhydrous-N-Acetylmuramyl-tetrapeptide amidase (rxn08124_c0)
   1,6-anhydrous-N-Acetylmuramyl-tetrapeptide + H2O <=> L-alanine-D-glutamate-meso-2,6-diaminoheptanedioate-D-alanine + 1,6-anhydrous-N-Acetylmuramate  (cytosol)
   Genes: CDA20612.1 or CDA18962.1 or CDA18865.1 or CDA19854.1 or CDA20668.1

151. N-Acetyl-D-glucosamine(anhydrous)N-Acetylmuramyl-tetrapeptide amidase (rxn08076_c0)
   N-Acetyl-D-glucosamine(anhydrous)N-Acetylmuramyl-tetrapeptide + H2O <=> L-alanine-D-glutamate-meso-2,6-diaminoheptanedioate-D-alanine + N-Acetyl-D-glucosamine(anhydrous)N-Acetylmuramic acid  (cytosol)
   Genes: CDA20612.1 or CDA18962.1 or CDA18865.1 or CDA19854.1 or CDA20668.1

152. Lysophospholipase L2 (2-acylglycerophosphoglycerol, n-C14:1) (rxn08847_c0), EC 3.1.1.5
   2-Acyl-sn-glycero-3-phosphoglycerol tetradec-7-enoyl + H2O => H+ + Glycerophosphoglycerol + tetradecenoate  (cytosol)
   Genes: CDA19962.1

153. 1-Deoxy-D-xylulose kinase (rxn08380_c0), EC 2.7.1.-
   1-Deoxy-D-xylulose + ATP => ADP + H+ + 1-deoxy-D-xylulose5-phosphate  (cytosol)
   Genes: CDA19616.1

154. ATP:D-fructose 6-phosphotransferase (rxn00547_c0), EC 2.7.1.1, 2.7.1.4
   D-Fructose + ATP => ADP + H+ + D-fructose-6-phosphate  (cytosol)
   Genes: CDA20438.1

155. D-mannose-6-phosphate aldose-ketose-isomerase (rxn00559_c0), EC 5.3.1.8
   D-mannose-6-phosphate <=> D-fructose-6-phosphate  (cytosol)
   Genes: CDA20543.1

156. D-glucose-6-phosphate aldose-ketose-isomerase (rxn00558_c0), EC 5.3.1.9
   D-glucose-6-phosphate <=> D-fructose-6-phosphate  (cytosol)
   Genes: CDA19687.1

157. Arbutin 6-phosphate glucohydrolase (rxn08025_c0), EC 3.2.1.86
   H2O + Arbutin-6P <=> D-glucose-6-phosphate + Quinol  (cytosol)
   Genes: CDA20034.1

158. 1-octadec-7-enoyl-sn-glycerol 3-phosphate O-acyltransferase (n-C18:1) (rxn08089_c0), EC 2.3.1.51
   Octadecenoyl-ACP + H+ + 1-octadec-11-enoyl-sn-glycerol 3-phosphate => 1,2-dioctadec-11-enoyl-sn-glycerol 3-phosphate + ACP  (cytosol)
   Genes: CDA18852.1 or CDA19005.1

159. CDP-diacylglycerol synthetase (n-C18:1) (rxn08312_c0), EC 2.7.7.41
   CTP + 1,2-dioctadec-11-enoyl-sn-glycerol 3-phosphate => PPi + H+ + CDP-1,2-dioctadec-11-enoylglycerol  (cytosol)
   Genes: CDA20333.1

160. 6-phospho-beta-glucosidase (rxn09992_c0)
   H2O + Salicin-6P => D-glucose-6-phosphate + Saligenin  (cytosol)
   Genes: CDA20034.1

161. Lysophospholipase L2 (2-acylglycerophosphoethanolamine, n-C14:1) (rxn08840_c0), EC 3.1.1.5
   2-Acyl-sn-glycero-3-phosphoethanolamine tetradec-7-enoyl + H2O => H+ + Glycerophosphoethanolamine + tetradecenoate  (cytosol)
   Genes: CDA19962.1

162. FACOAL140(ISO) (rxn05247_c0), EC 6.2.1.3
   fa1 + ATP + CoA => PPi + AMP + fa1coa  (cytosol)
   Genes: CDA19786.1 or CDA19583.1 or CDA18795.1 or CDA19742.1 or CDA19271.1 or CDA18844.1 or CDA19385.1 or CDA20180.1

163. isotetradecanoyl-1-acylglycerol-3-phosphate O-acyltransferase (rxn10216_c0), EC 2.3.1.51
   fa1coa + 1-isotetradecanoyl-sn-glycerol 3-phosphate => CoA + H+ + 1,2-diisotetradecanoyl-sn-glycerol 3-phosphate  (cytosol)
   Genes: CDA19005.1

164. isotetradecanoyl-phosphatidate cytidylyltransferase (rxn10222_c0), EC 2.7.7.41
   1,2-diisotetradecanoyl-sn-glycerol 3-phosphate + CTP => CDP-1,2-diisotetradecanoylglycerol + PPi + H+  (cytosol)
   Genes: CDA20333.1

165. 1-octadecanoyl-sn-glycerol 3-phosphate O-acyltransferase (n-C18:0) (rxn08088_c0), EC 2.3.1.51
   Octadecanoyl-ACP + 2 H+ + 1-octadecanoyl-sn-glycerol 3-phosphate => ACP + 1,2-dioctadecanoyl-sn-glycerol 3-phosphate  (cytosol)
   Genes: CDA19005.1

166. Glycerone phosphate phosphohydrolase (alkaline optimum) (rxn00743_c0), EC 3.1.3.1, 3.1.3.2
   H2O + Glycerone-phosphate => Glycerone + Phosphate  (cytosol)
   Genes: CDA20461.1

167. FACOAL170(ISO) (rxn05252_c0), EC 6.2.1.3
   fa11 + ATP + CoA => PPi + AMP + fa11coa  (cytosol)
   Genes: CDA19786.1 or CDA19583.1 or CDA18795.1 or CDA19742.1 or CDA19271.1 or CDA18844.1 or CDA19385.1 or CDA20180.1

168. isoheptadecanoyl-1-acylglycerol-3-phosphate O-acyltransferase (rxn10214_c0), EC 2.3.1.51
   fa11coa + 1-isoheptadecanoyl-sn-glycerol 3-phosphate => 1,2-diisoheptadecanoyl-sn-glycerol 3-phosphate + CoA + H+  (cytosol)
   Genes: CDA19005.1

169. isoheptadecanoyl-phosphatidate cytidylyltransferase (rxn10220_c0), EC 2.7.7.41
   CTP + 1,2-diisoheptadecanoyl-sn-glycerol 3-phosphate => PPi + H+ + CDP-1,2-diisoheptadecanoylglycerol  (cytosol)
   Genes: CDA20333.1

170. Lysophospholipase L1 (2-acylglycerophosphoethanolamine, n-C18:0) (periplasm) (rxn08808_c0), EC 3.1.1.5
   H2O + H+ + L-2-Lysophosphatidylethanolamine => Glycerophosphoethanolamine + ocdca  (cytosol)
   Genes: CDA19962.1

171. FACOAL150(ISO) (rxn05249_c0), EC 6.2.1.3
   fa3 + ATP + CoA => PPi + AMP + fa3coa  (cytosol)
   Genes: CDA19786.1 or CDA19583.1 or CDA18795.1 or CDA19742.1 or CDA19271.1 or CDA18844.1 or CDA19385.1 or CDA20180.1

172. isopentadecanoyl-1-acylglycerol-3-phosphate O-acyltransferase (rxn10217_c0), EC 2.3.1.51
   fa3coa + 1-isopentadecanoyl-sn-glycerol 3-phosphate => 1,2-diisopentadecanoyl-sn-glycerol 3-phosphate + CoA + H+  (cytosol)
   Genes: CDA19005.1

173. isopentadecanoyl-phosphatidate cytidylyltransferase (rxn10223_c0), EC 2.7.7.41
   CTP + 1,2-diisopentadecanoyl-sn-glycerol 3-phosphate => PPi + H+ + CDP-1,2-diisopentadecanoylglycerol  (cytosol)
   Genes: CDA20333.1

174. Lysophospholipase L2 (2-acylglycerophosphotidate, n-C14:1) (rxn08819_c0), EC 3.1.1.5
   2-tetradec-7-enoyl-sn-glycerol 3-phosphate + H2O => 2 H+ + Glycerol-3-phosphate + tetradecenoate  (cytosol)
   Genes: CDA19962.1

175. murein D,D-endopeptidase (murein4px4px4p) (periplasm) (rxn08898_c0)
   three disacharide linked murein units (tetrapeptide crosslinked tetrapeptide (A2pm->D-ala) & tetrapeptide corsslinked tetrapeptide (A2pm->D-ala)) (middle of chain) + H2O <=> three disacharide linked murein units (tetrapeptide crosslinked tetrapeptide (A2pm->D-ala), one uncrosslinked tetrapaptide) (middle of chain)  (cytosol)
   Genes: CDA20319.1 or CDA19686.1 or CDA19251.1 or CDA20004.1 or CDA19215.1

176. myristoyl-1-acylglycerol-3-phosphate O-acyltransferase (rxn10212_c0), EC 2.3.1.51
   Myristoyl-CoA + H+ + 1-tetradecanoyl-sn-glycerol 3-phosphate => CoA + 1,2-ditetradecanoyl-sn-glycerol 3-phosphate  (cytosol)
   Genes: CDA19005.1

177. 6-phospho-beta-D-glucosyl-(1->4)-D-glucose 6-phosphoglucohydrolase (rxn00608_c0), EC 3.2.1.86
   cellobiose 6-phoshate + H2O => D-Glucose + D-glucose-6-phosphate  (cytosol)
   Genes: CDA20034.1

178. Undecaprenyl-diphospho-N-acetylmuramoyl-(N-acetylglucosamine)- (rxn03409_c0), EC 6.3.1.2
   ATP + NH3 + Undecaprenyl-diphospho-N-acetylmuramoyl--N-acetylglucosamine-L-ala-D-glu-meso-2-6-diaminopimeloyl-D-ala-D-ala => Undecaprenyl-diphospho-N-acetylmuramoyl-(N-acetylglucosamine)-L-alanyl-D-glutaminyl-meso-2,6-diaminopimeloyl-D-alanyl-D-alanine + ADP + Phosphate + H+  (cytosol)
   Genes: CDA20407.1 or CDA19671.1

179. adenylate kinase (Inorganic triphosphate) (rxn10052_c0)
   Triphosphate + AMP <=> ADP + PPi  (cytosol)
   Genes: CDA20274.1

180. Acetamide amidohydrolase (rxn00231_c0), EC 3.5.1.4
   Acetamide + H2O => NH3 + Acetate  (cytosol)
   Genes: CDA18837.1

181. S-adenosyl-L-methionine:(E)-prop-1-ene-1,2,3-tricarboxylate 2'-O-methyltransferase (rxn04016_c0), EC 2.1.1.144
   trans-Aconitate + S-Adenosyl-L-methionine <=> (E)-3-(Methoxycarbonyl)pent-2-enedioate + S-Adenosyl-homocysteine  (cytosol)
   Genes: CDA20511.1

182. Nucleoside triphosphate pyrophosphorylase (dttp) (rxn09014_c0), EC 3.6.1.-
   H2O + TTP => PPi + 2 H+ + dTMP  (cytosol)
   Genes: CDA20583.1

183. rxn04132 (rxn04132_c0)
   5-Hydroxyisourate + H2O => CO2 + H+ + (R)-Allantoin  (cytosol)

184. rxn04133 (rxn04133_c0)
   H2O + 5-Hydroxyisourate => Allantoin + CO2 + H+  (cytosol)

185. RXN-13329 (rxn23589_c0)
   NH3 + Glyoxalate => Iminoglycine + H2O  (cytosol)

186. rxn12008 (rxn12008_c0), EC 2.5.1.-
   all-trans-Heptaprenyl diphosphate + Isopentenyldiphosphate => Farnesylfarnesylgeraniol + PPi + H+  (cytosol)

187. O-Succinylbenzoyl-CoA 1,4-dihydroxy-2-naphthoate-lyase (rxn02898_c0), EC 4.1.3.36
   Succinylbenzoyl-CoA => CoA + 1-4-Dihydroxy-2-naphthoate  (cytosol)

188. TECA4S (rxn10197_c0)
   30 UDP-N-acetyl-D-galactosamine + H2O + 30 UDP-glucose => 30 UDP + 30 H+ + 30 UMP + tcam  (cytosol)

189. NCAIR synthetase and NCAIR mutase (rxn05229_c0)
   ATP + H2CO3 + AIR => ADP + Phosphate + H+ + 5'-Phosphoribosyl-4-carboxy-5-aminoimidazole  (cytosol)

190. Biotin synthase (rxn12868_c0)
   Dethiobiotin + H2O + ATP + 2 NAD + H2S => 2 NADH + PPi + AMP + 3 H+ + BIOT  (cytosol)

191. stearoyl-UDP-glucosyltransferase (monoglucosyl) (rxn10282_c0)
   1,2-Diacyl-sn-glycerol dioctadecanoyl + UDP-glucose => Monoglucosyl-1,2 distearoylglycerol + UDP  (cytosol)

192. stearoyl-UDP-glucosyltransferase (diglucosyl) (rxn10273_c0)
   UDP-glucose + Monoglucosyl-1,2 distearoylglycerol => UDP + Diglucosyl-1,2 distearoylglycerol  (cytosol)

193. stearoyl-lipoteichoic acid synthesis (n=24), linked, unsubstituted (rxn10291_c0), EC 2.7.8.12
   Diglucosyl-1,2 distearoylglycerol + 24 CDPglycerol => 24 CMP + 24 H+ + Stearoyllipoteichoic acid (n=24), linked, unsubstituted  (cytosol)

194. stearoyl-lipoteichoic acid synthesis (n=24), linked, N-acetylglucosamine substituted (rxn10309_c0), EC 2.7.8.-
   24 UDP-N-acetylglucosamine + Stearoyllipoteichoic acid (n=24), linked, unsubstituted => 24 UDP + Stearoyllipoteichoic acid (n=24), linked, N-acetyl-D-glucosamine  (cytosol)

195. stearoyl-lipoteichoic acid synthesis (n=24), linked, glucose substituted (rxn10300_c0), EC 2.4.1.52
   24 UDP-glucose + Stearoyllipoteichoic acid (n=24), linked, unsubstituted => 24 UDP + Stearoyllipoteichoic acid (n=24), linked, glucose substituted  (cytosol)

196. diacylglycerol kinase (n-C18:0) (rxn08299_c0), EC 2.7.1.107
   ATP + 1,2-Diacyl-sn-glycerol dioctadecanoyl => ADP + 1,2-dioctadecanoyl-sn-glycerol 3-phosphate  (cytosol)

197. Adenosine 3',5'-bisphosphate 3'-phosphohydrolase (rxn00137_c0), EC 3.1.3.7
   H2O + Adenosine 3-5-bisphosphate => Phosphate + AMP  (cytosol)

198. rxn11941 (rxn11941_c0)
   13(1)-Oxo-Mg-protoporphyrin IX 13-monomethyl ester + NADH + H+ => 13(1)-Hydroxy-Mg-protoporphyrin IX 13-monomethyl ester + NAD  (cytosol)

199. CDP-glycerol:poly(glycerophosphate) glycerophosphotransferase (rxn10192_c0), EC 2.7.8.12
   45 CDPglycerol + N-Acetyl-beta-D-mannosaminyl-1,4-N-acetyl-D- glucosaminyldiphosphoundecaprenol => 45 CMP + 45 H+ + Prenol-45n teichoic acid  (cytosol)

200. Poly(glycerol-phosphate) alpha-glucosyltransferase (rxn10193_c0), EC 2.4.1.52
   45 UDP-glucose + Prenol-45n teichoic acid => 45 UDP + Prenol-45n teichoic acid-glucose substituted  (cytosol)

201. Nitrite reductase cytochrome-c type (rxn14428_c0)
   H2O + NO + Cytochrome-C-red => H+ + Nitrite + Cytochrome-C-ox  (cytosol)

202. quinone reductase (rxn08976_c0), EC 1.6.5.2, 1.6.5.3
   2-Demethylmenaquinone 8 + NADH + H+ => 2-Demethylmenaquinol 8 + NAD  (cytosol)
   Genes: CDA19851.1

203. fumarate reductase (rxn08528_c0), EC 1.3.99.1
   Fumarate + 2-Demethylmenaquinol 8 => Succinate + 2-Demethylmenaquinone 8  (cytosol)

204. UTP:pyruvate 2-O-phosphotransferase (rxn00460_c0), EC 2.7.1.40
   UTP + Pyruvate => UDP + Phosphoenolpyruvate + H+  (cytosol)
   Genes: CDA19090.1

205. pyruvate ferredoxin oxidoreductase (rxn05938_c0), EC 1.2.7.1
   Reducedferredoxin + CO2 + Acetyl-CoA + H+ <=> Oxidizedferredoxin + CoA + Pyruvate  (cytosol)
   Genes: CDA19181.1

206. CTP:pyruvate 2-O-phosphotransferase (rxn00411_c0), EC 2.7.1.40
   Pyruvate + CTP => Phosphoenolpyruvate + H+ + CDP  (cytosol)
   Genes: CDA19090.1

207. pyruvate carboxylase (rxn11274_c0)
   H2O + ATP + CO2 + Pyruvate => ADP + Phosphate + Oxaloacetate + 2 H+  (cytosol)

208. 3-(indol-3-yl)pyruvate:ferredoxin oxidoreductase (decarboxylating,CoA-indole-acetylating) (rxn07193_c0), EC 1.2.7.8
   Indolepyruvate + CoA + Oxidizedferredoxin <=> S-2-(Indol-3-yl)acetyl-CoA + CO2 + Reducedferredoxin  (cytosol)
   Genes: CDA18774.1 or CDA20181.1 or CDA20182.1